# De Novo Triacylglycerol Biosynthesis TG(15:0/22:6(4Z,7Z,10Z,13Z,16Z,19Z)/16:0) (SMP0017589, PW018464)

Organism: Homo sapiens
Category: Metabolite Pathway / Metabolic

## Reactions and transport
1. NADH + Dihydroxyacetone phosphate + Hydrogen Ion => NAD + Glycerol 3-phosphate; catalysed by Glycerol-3-phosphate dehydrogenase [NAD(+)], cytoplasmic (GPD1)
2. Pentadecanoyl-CoA + Glycerol 3-phosphate => Coenzyme A + LPA(15:0/0:0); catalysed by Glycerol-3-phosphate acyltransferase 1, mitochondrial (GPAM)
3. Docosahexaenoyl-CoA + LPA(15:0/0:0) => Coenzyme A + PA(15:0/22:6(4Z,7Z,10Z,13Z,16Z,19Z)); catalysed by 1-acyl-sn-glycerol-3-phosphate acyltransferase alpha (AGPAT1)
4. Water + PA(15:0/22:6(4Z,7Z,10Z,13Z,16Z,19Z)) => DG(15:0/22:6(4Z,7Z,10Z,13Z,16Z,19Z)/0:0) + Phosphate; catalysed by Phosphatidate phosphatase LPIN1 (LPIN1)
5. Palmityl-CoA + DG(15:0/22:6(4Z,7Z,10Z,13Z,16Z,19Z)/0:0) => Coenzyme A + TG(15:0/22:6(4Z,7Z,10Z,13Z,16Z,19Z)/16:0); catalysed by Diacylglycerol O-acyltransferase 1 (DGAT1)

## Linked pathways
Glycolysis via Dihydroxyacetone phosphate

## Proteins
Glycerol-3-phosphate acyltransferase 1, mitochondrial (GPAM, Q9HCL2); Glycerol-3-phosphate dehydrogenase [NAD(+)], cytoplasmic (GPD1, P21695); 1-acyl-sn-glycerol-3-phosphate acyltransferase alpha (AGPAT1, Q99943); Diacylglycerol O-acyltransferase 1 (DGAT1, O75907); Phosphatidate phosphatase LPIN1 (LPIN1, Q14693)

## Metabolites
Coenzyme A; DG(15:0/22:6(4Z,7Z,10Z,13Z,16Z,19Z)/0:0); Dihydroxyacetone phosphate; Docosahexaenoyl-CoA; Glycerol 3-phosphate; Hydrogen Ion; LPA(15:0/0:0); NAD; NADH; PA(15:0/22:6(4Z,7Z,10Z,13Z,16Z,19Z)); Palmityl-CoA; Pentadecanoyl-CoA; Phosphate; TG(15:0/22:6(4Z,7Z,10Z,13Z,16Z,19Z)/16:0); Water

## Summary
A triglyceride (TG, triacylglycerol, TAG, or triacylglyceride) is an ester derived from glycerol and three fatty acids. Triglycerides are the main constituents of body fat in humans and other animals, as well as vegetable fat. They are also present in the blood to enable the bidirectional transference of adipose fat and blood glucose from the liver, and are a major component of human skin oils. (Wikipedia) De novo biosynthesis of triglycerides is also known as the phosphatidic acid pathway, and it is mainly associated with the liver and adipose tissue. All membrane-localized enzymes are coloured dark green in the image. First, dihydroxyacetone phosphate (or glycerone phosphate) from glycolysis is used by the cytosolic enzyme glycerol-3-phosphate dehydrogenase [NAD(+)] to synthesize sn-glycerol 3-phosphate. Second, the mitochondrial outer membrane enzyme glycerol-3-phosphate acyltransferase esterifies an acyl-group to the sn-1 position of sn-glycerol 3-phosphate to form 1-acyl-sn-glycerol 3-phosphate (lysophosphatidic acid or LPA). The next three steps are localized to the endoplasmic reticulum membrane. The enzyme 1-acyl-sn-glycerol-3-phosphate acyltransferase converts LPA into phosphatidic acid (1,2-diacyl-sn-glycerol 3-phosphate) by esterifying an acyl-group to the sn-2 position of the glycerol backbone. Next, magnesium-dependent phosphatidate phosphatase catalyzes the conversion of phosphatidic acid into diacylglycerol. Last, the enzyme diacylglycerol O-acyltransferase synthesizes triacylglycerol from diacylglycerol and a fatty acyl-CoA.

## References
PMID 18238778, PMID 21873652, PMID 16214399, PMID 8944226, PMID 24549054, PMID 7772607, PMID 14702039, PMID 17974005